# Cobalamin transport and metabolism - Pseudomonas putida GB-1
KEGG pathway ppg04980
Organism: Pseudomonas putida GB-1 (Prokaryotes > Bacteria > other Gammaproteobacteria > Pseudomonas)
The steps and any description are KEGG's general ones. This genome's genes are matched to them by orthology.
Class: Organismal Systems > Digestive system

[Interactions and regulation (reference wiring, genes placed by orthology)]
* PputGB1_4500 [MMAB] activates Cob(II)alamin by binding.

[Genes]
* PputGB1_4500: ATP--cobalamin adenosyltransferase [K00798; EC 2.5.1.17]
* PputGB1_1982: methionine synthase [K00548; EC 2.1.1.13]
